One subsystem of akk_GCF_026072915.1 (Zhangjyfree/fast-mic-manuscript), a genome-scale metabolic model of an organism or community that the file does not name: 4 reactions and 1 gene.

1. D-glucose-6-phosphate aldose-ketose-isomerase, EC 5.3.1.9
   D-glucose-6-phosphate <=> D-fructose-6-phosphate  (cytosol)
   Genes: NZ_AP025943_1_2402
   KEGG R00771; MetaNetX MNXR106678

2. beta-D-Glucose 6-phosphate ketol-isomerase, EC 5.3.1.9
   beta-D-Glucose 6-phosphate <=> D-fructose-6-phosphate  (cytosol)
   Genes: NZ_AP025943_1_2402

3. alpha-D-Glucose 6-phosphate ketol-isomerase, EC 5.3.1.9
   D-glucose-6-phosphate <=> beta-D-Glucose 6-phosphate  (cytosol)
   Genes: NZ_AP025943_1_2402

4. alpha-D-Glucose 6-phosphate ketol-isomerase, EC 5.3.1.9
   6-O-phosphonato-alpha-D-glucopyranose <=> 6-O-phosphonato-beta-D-fructofuranose  (cytosol)
   Genes: NZ_AP025943_1_2402

Subsystem: sucrose biosynthesis III